Pathway: Vitamin B6 metabolism - Escherichia coli KO11FL
KEGG pathway ekf00750
Organism: Escherichia coli KO11FL (Prokaryotes > Bacteria > Enterobacteria > Escherichia)
Genes are placed on KEGG's reference pathway by orthology. The organism may not use every step.
Class: Metabolism > Metabolism of cofactors and vitamins

## Pyridoxal phosphate biosynthesis, erythrose-4P => pyridoxal-P (module M00124, complete in this genome)
Step 1: D-Erythrose 4-phosphate <=> 4-Phospho-D-erythronate. D-Erythrose 4-phosphate + NAD+ + H2O <=> 4-Phospho-D-erythronate + NADH + H+ (R01825, EC 1.2.1.72). Catalysed by D-erythrose 4-phosphate dehydrogenase: epd (KO11_08135).
Step 2: 4-Phospho-D-erythronate <=> 2-Oxo-3-hydroxy-4-phosphobutanoate. 4-Phospho-D-erythronate + NAD+ <=> 2-Oxo-3-hydroxy-4-phosphobutanoate + NADH + H+ (R04210, EC 1.1.1.290). Catalysed by erythronate-4-phosphate dehydrogenase: pdxB (KO11_11095).
Step 3: 2-Oxo-3-hydroxy-4-phosphobutanoate <=> O-Phospho-4-hydroxy-L-threonine. O-Phospho-4-hydroxy-L-threonine + 2-Oxoglutarate <=> 2-Oxo-3-hydroxy-4-phosphobutanoate + L-Glutamate (R05085, EC 2.6.1.52). Catalysed by phosphoserine aminotransferase: serC (KO11_18195).
Step 4: O-Phospho-4-hydroxy-L-threonine => 2-Amino-3-oxo-4-phosphonooxybutyrate. O-Phospho-4-hydroxy-L-threonine + NAD+ <=> 2-Amino-3-oxo-4-phosphonooxybutyrate + NADH + H+ (R05681, EC 1.1.1.262). Catalysed by 4-hydroxythreonine-4-phosphate dehydrogenase: pdxA (KO11_00260).
Step 5: 2-Amino-3-oxo-4-phosphonooxybutyrate => 3-Amino-2-oxopropyl phosphate. 2-Amino-3-oxo-4-phosphonooxybutyrate <=> 3-Amino-2-oxopropyl phosphate + CO2 (R07406, EC 1.1.1.262). Catalysed by 4-hydroxythreonine-4-phosphate dehydrogenase: pdxA.
Step 6: 3-Amino-2-oxopropyl phosphate => Pyridoxine phosphate. 3-Amino-2-oxopropyl phosphate + 1-Deoxy-D-xylulose 5-phosphate <=> Pyridoxine phosphate + Orthophosphate + 2 H2O (R05838, EC 2.6.99.2). Catalysed by pyridoxine 5-phosphate synthase: pdxJ (KO11_10000).
Step 7: Pyridoxine phosphate => Pyridoxal phosphate. Pyridoxine phosphate + Oxygen <=> Hydrogen peroxide + Pyridoxal phosphate (R00278, EC 1.4.3.5). Catalysed by pyridoxamine 5'-phosphate oxidase: pdxH (KO11_14555).

## Further reactions
  O-Phospho-4-hydroxy-L-threonine => 4-Hydroxy-L-threonine. O-Phospho-4-hydroxy-L-threonine + H2O <=> 4-Hydroxy-L-threonine + Orthophosphate (R05086, EC 4.2.3.1). Catalysed by threonine synthase: thrC (KO11_00020).
  Pyridoxine <=> Pyridoxal. Pyridoxine + NADP+ <=> Pyridoxal + NADPH + H+ (R01708, EC 1.1.1.65). Catalysed by pyridoxine 4-dehydrogenase: ydbC (KO11_15265).
  Pyridoxal => Pyridoxal phosphate. ATP + Pyridoxal <=> ADP + Pyridoxal phosphate (R00174, EC 2.7.1.35). Catalysed by pyridoxine kinase: pdxY (KO11_14565), pdxK (KO11_10720).
  Pyridoxine <=> Pyridoxal. Pyridoxine + Oxygen <=> Pyridoxal + Hydrogen peroxide (R01711, EC 1.4.3.5). Catalysed by pyridoxamine 5'-phosphate oxidase: pdxH.
  Pyridoxine => Pyridoxine phosphate. ATP + Pyridoxine <=> ADP + Pyridoxine phosphate (R01909, EC 2.7.1.35). Catalysed by pyridoxine kinase: pdxY, pdxK.
  Pyridoxamine phosphate => Pyridoxal phosphate. Pyridoxamine phosphate + H2O + Oxygen <=> Pyridoxal phosphate + Ammonia + Hydrogen peroxide (R00277, EC 1.4.3.5). Catalysed by pyridoxamine 5'-phosphate oxidase: pdxH.
  Pyridoxamine <=> Pyridoxal. Pyridoxamine + H2O + Oxygen <=> Pyridoxal + Ammonia + Hydrogen peroxide (R01710, EC 1.4.3.5). Catalysed by pyridoxamine 5'-phosphate oxidase: pdxH.
  Pyridoxamine => Pyridoxamine phosphate. ATP + Pyridoxamine <=> ADP + Pyridoxamine phosphate (R02493, EC 2.7.1.35). Catalysed by pyridoxine kinase: pdxY, pdxK.

## Modules complete in this genome
  Pyridoxal phosphate biosynthesis, erythrose-4P => pyridoxal-P (M00124)
